Glyoxylate and dicarboxylate metabolism in Desulfovibrio desulfuricans ND132
Subsystem of Path2Models BMID000000140396, a genome-scale metabolic model of Desulfovibrio desulfuricans ND132. It holds 20 reactions and 47 genes.
The model assigns no subsystems; reactions are grouped by the KEGG pathway of their KEGG reaction, so a group may be only a fragment of its pathway. Arrows are two-way because the pipeline did not curate directions.

- H2O + cis-aconitate(3-) <-> isocitrate(3-) in the intracellular. isocitrate hydro-lyase (cis-aconitate-forming) (EC 4.2.1.3), encoded by DND132_2635. KEGG R01900.
- H2O + cis-aconitate(3-) <-> citrate in the intracellular. citrate hydro-lyase (cis-aconitate-forming) (EC 4.2.1.3, 4.2.1.4), encoded by DND132_2635 or MetaCyc_GH21_2681_MONOMER. KEGG R01325.
- H2O + acetyl-CoA(4-) + oxaloacetate <-> H(+) + CoA + citrate in the intracellular. acetyl-CoA:oxaloacetate C-acetyltransferase (thioester-hydrolysing) (EC 2.3.3.1, 2.3.3.3, 4.1.3.7), encoded by DND132_1157 or MetaCyc_GH21_1191_MONOMER. KEGG R00351.
- H(+) + L-glutamine zwitterion + ADP + phosphate <-> NH4(+) + ATP + L-glutamate in the intracellular. L-Glutamate:ammonia ligase (ADP-forming) (EC 6.3.1.2), encoded by DND132_0095 or DND132_2315 or DND132_2909 or MetaCyc_GH21_2357_MONOMER or MetaCyc_GH21_2965_MONOMER. KEGG R00253.
- 2 H(+) + 2 reduced ferredoxin + 2-oxoglutarate + L-glutamine zwitterion <-> 2 oxidized ferredoxin + 2 L-glutamate in the intracellular. L-glutamate:ferredoxin oxidoreductase (transaminating) (EC 1.4.7.1), encoded by MetaCyc_GH21_792_MONOMER or MetaCyc_GH21_793_MONOMER or MetaCyc_GH21_2634_MONOMER. KEGG R00021.
- glycine + (6S)-5,6,7,8-tetrahydrofolate + NAD(+) <-> NADH(2-) + CO(2) + NH4(+) + (6R)-5,10-methylenetetrahydrofolate in the intracellular. glycine synthase (EC 1.4.4.2, 1.8.1.4, 2.1.2.10), encoded by DND132_0030 or DND132_0442 or MetaCyc_GH21_456_MONOMER. KEGG R01221.
- formate + NAD(+) <-> NADH(2-) + CO(2) in the intracellular. Formate:NAD+ oxidoreductase (EC 1.2.1.2), encoded by DND132_0322 or DND132_0323 or DND132_1526 or DND132_1527 or DND132_2345 or DND132_2347 or DND132_2599 or DND132_3053 or DND132_3054 or MetaCyc_GH21_332_MONOMER or MetaCyc_GH21_333_MONOMER or MetaCyc_GH21_335_MONOMER or MetaCyc_GH21_1425_MONOMER or MetaCyc_GH21_1565_MONOMER or MetaCyc_GH21_1566_MONOMER or MetaCyc_GH21_2389_MONOMER or MetaCyc_GH21_2645_MONOMER or MetaCyc_GH21_3110_MONOMER or MetaCyc_GH21_3111_MONOMER. KEGG R00519.
- H(+) + CO(2) + ferrocytochrome b1 <-> formate + ferricytochrome b1 in the intracellular. Formate:ferricytochrome-b1 oxidoreductase (EC 1.2.2.1), encoded by MetaCyc_GH21_332_MONOMER or MetaCyc_GH21_333_MONOMER or MetaCyc_GH21_335_MONOMER or MetaCyc_GH21_1425_MONOMER or MetaCyc_GH21_1565_MONOMER or MetaCyc_GH21_1566_MONOMER or MetaCyc_GH21_2389_MONOMER or MetaCyc_GH21_2645_MONOMER or MetaCyc_GH21_3110_MONOMER or MetaCyc_GH21_3111_MONOMER. KEGG R03146.
- H2O + 10-formyltetrahydrofolate(2-) <-> H(+) + formate + (6S)-5,6,7,8-tetrahydrofolate in the intracellular. 10-Formyltetrahydrofolate amidohydrolase (EC 3.5.1.10), encoded by DND132_3261 or MetaCyc_GH21_3321_MONOMER. KEGG R00944.
- (6R)-5,10-methylenetetrahydrofolate + H2O + glycine <-> L-serine + (6S)-5,6,7,8-tetrahydrofolate in the intracellular. 5,10-Methylenetetrahydrofolate:glycine hydroxymethyltransferase (EC 2.1.2.1), encoded by DND132_1653 or DND132_0442 or MetaCyc_GH21_1694_MONOMER or MetaCyc_GH21_3284_MONOMER. KEGG R00945.
- L-serine + glyoxylate <-> glycine + 3-hydroxypyruvate in the intracellular. L-Serine:glyoxylate aminotransferase (EC 2.6.1.45), encoded by DND132_1653. KEGG R00588.
- H2O + glycolaldehyde + NAD(+) <-> 2 H(+) + NADH(2-) + glycolate in the intracellular. glycolaldehyde:NAD+ oxidoreductase (EC 1.2.1.21), encoded by DND132_2788. KEGG R01333.
- hydrogen peroxide + glyoxylate <-> glycolate + dioxygen in the intracellular. Glycolate:oxygen 2-oxidoreductase (EC 1.1.3.-, 1.1.3.15), encoded by DND132_0995 or DND132_1779. KEGG R00475.
- H2O + 2-phosphonatoglycolate(3-) <-> glycolate + phosphate in the intracellular. 2-Phosphoglycolate phosphohydrolase (EC 3.1.3.18), encoded by DND132_2393. KEGG R01334.
- H(+) + NADPH + glyoxylate <-> glycolate + NADP(+) in the intracellular. glycolate:NADP+ oxidoreductase (EC 1.1.1.26, 1.1.1.79), encoded by DND132_0995 or DND132_1779. KEGG R00465.
- H(+) + NADH(2-) + glyoxylate <-> glycolate + NAD(+) in the intracellular. Glycolate:NAD+ oxidoreductase (EC 1.1.1.26, 1.1.1.29, 1.1.1.79), encoded by DND132_0995 or DND132_1779. KEGG R00717.
- AH2 + glyoxylate <-> glycolate + an oxidized electron acceptor in the intracellular. glycolate:acceptor 2-oxidoreductase (EC 1.1.99.14), encoded by DND132_0995 or DND132_1779. KEGG R00476.
- H(+) + NADH(2-) + oxaloacetate <-> NAD(+) + (S)-malate in the intracellular. (S)-malate:NAD+ oxidoreductase (EC 1.1.1.299, 1.1.1.37, 1.1.1.38), no gene assigned. KEGG R00342.
- H2O + acetyl-CoA(4-) + glyoxylate <-> H(+) + CoA + (S)-malate in the intracellular. acetyl-CoA:glyoxylate C-acetyltransferase (thioester-hydrolysing, carboxymethyl-forming) (EC 2.3.3.9, 4.1.3.2), encoded by DND132_0161 or MetaCyc_GH21_164_MONOMER. KEGG R00472.
- 2 H2O + dioxygen <-> 2 hydrogen peroxide in the intracellular. hydrogen-peroxide:hydrogen-peroxide oxidoreductase (EC 1.11.1.21, 1.11.1.6), encoded by DND132_1899 or MetaCyc_GH21_1940_MONOMER. KEGG R00009.